One subsystem of Path2Models BMID000000140503, a genome-scale metabolic model of Novosphingobium aromaticivorans (strain DSM 12444): 16 reactions and 39 genes.
The model assigns no subsystems; reactions are grouped by the KEGG pathway of their KEGG reaction, so a group may be only a fragment of its pathway. Arrows are two-way because the pipeline did not curate directions.

- H2O + crotonoyl-CoA(4-) ⇌ (S)-3-hydroxybutanoyl-CoA(4-) in the intracellular. (S)-3-Hydroxybutanoyl-CoA hydro-lyase (EC 4.2.1.-, 4.2.1.116, 4.2.1.17, 4.2.1.55), encoded by Saro_0859 or Saro_1283 or Saro_1417 or Saro_3753 or Saro_3755 or MetaCyc_GHBU_3458_MONOMER or MetaCyc_GHBU_3468_MONOMER or MetaCyc_GHBU_3703_MONOMER or MetaCyc_GHBU_3766_MONOMER or MetaCyc_GHBU_518_MONOMER or MetaCyc_GHBU_525_MONOMER or MetaCyc_GHBU_871_MONOMER or MetaCyc_GHBU_1488_MONOMER.
- H(+) + NADH(2-) + acetoacetyl-CoA(4-) ⇌ (S)-3-hydroxybutanoyl-CoA(4-) + NAD(+) in the intracellular. (S)-3-Hydroxybutanoyl-CoA:NAD+ oxidoreductase (EC 1.1.1.157, 1.1.1.211, 1.1.1.35), encoded by Saro_0554.
- CoA + 2-oxoadipate(2-) + NAD(+) ⇌ NADH(2-) + CO(2) + glutaryl-CoA(5-) in the intracellular. 2-oxoadipate dehydrogenase complex (EC 1.2.1.52, 1.2.4.2, 1.8.1.4, 2.3.1.61), encoded by Saro_1180.
- CO(2) + crotonoyl-CoA(4-) + a reduced electron-transfer flavoprotein ⇌ Electron-transferring flavoprotein + glutaryl-CoA(5-) in the intracellular. Glutaryl-CoA:(acceptor) 2,3-oxidoreductase (decarboxylating) (EC 1.3.8.6, 1.3.99.7), encoded by Saro_3419.
- dioxygen + L-tryptophan zwitterion ⇌ CO(2) + H2O + indole-3-acetamide in the intracellular. L-tryptophan:oxygen 2-oxidoreductase (decarboxylating) (EC 1.13.12.3), no gene assigned.
- H2O + indole-3-acetamide ⇌ NH4(+) + indole-3-acetate in the intracellular. Indole-3-acetamide amidohydrolase (EC 3.5.1.4), encoded by Saro_3057 or MetaCyc_GHBU_3826_MONOMER or MetaCyc_GHBU_612_MONOMER.
- H2O + indole-3-acetaldehyde + NAD(+) ⇌ 2 H(+) + NADH(2-) + indole-3-acetate in the intracellular. Indole-3-acetaldehyde:NAD+ oxidoreductase (EC 1.2.1.3), encoded by Saro_1104 or Saro_1197 or Saro_2503 or Saro_2869 or MetaCyc_GHBU_2547_MONOMER.
- H(+) + indole-3-acetonitrile + 2 H2O ⇌ H(+) + NH4(+) + indole-3-acetate in the intracellular. 3-Indoleacetonitrile aminohydrolase (EC 3.5.5.1), encoded by MetaCyc_GHBU_1057_MONOMER or MetaCyc_GHBU_2049_MONOMER or MetaCyc_GHBU_3165_MONOMER.
- H2O + 2-aminomuconic 6-semialdehyde + NAD(+) ⇌ 2 H(+) + NADH(2-) + 2-Aminomuconate in the intracellular. 2-Aminomuconate semialdehyde:NAD+ 6-oxidoreductase (EC 1.2.1.32), encoded by Saro_3855.
- 2 H(+) + NADH(2-) + (5-hydroxyindol-3-yl)acetate ⇌ (5-hydroxyindol-3-yl)acetaldehyde + H2O + NAD(+) in the intracellular. 5-Hydroxyindoleacetaldehyde:NAD+ oxidoreductase (EC 1.2.1.3), encoded by Saro_1104 or Saro_1197 or Saro_2503 or Saro_2869 or MetaCyc_GHBU_2547_MONOMER.
- H(+) + (5-hydroxyindol-3-yl)acetate + hydrogen peroxide ⇌ (5-hydroxyindol-3-yl)acetaldehyde + H2O + dioxygen in the intracellular. 5-hydroxyindoleacetaldehyde:oxygen oxidoreductase (EC 1.2.3.1), encoded by Saro_1104 or Saro_1197 or Saro_2503 or Saro_2869.
- 2 H(+) + 2 hydrogen peroxide + 2 superoxide + Cinnavalininate ⇌ 2 3-hydroxyanthranilate + 4 dioxygen in the intracellular. R02670 (EC 1.11.1.21, 1.11.1.6), encoded by Saro_3563 or Saro_2909.
- indole-3-acetamide ⇌ indole-3-acetonitrile + H2O in the intracellular. Indole-3-acetamide hydro-lyase (EC 4.2.1.84), no gene assigned.
- CoA + acetoacetyl-CoA(4-) ⇌ 2 acetyl-CoA(4-) in the intracellular. Acetyl-CoA:acetyl-CoA C-acetyltransferase (EC 2.3.1.16, 2.3.1.9), encoded by Saro_0809 or Saro_1069 or Saro_1222 or Saro_2306 or Saro_2349 or Saro_2502 or Saro_3758 or Saro_3766.
- H2O + quinolinate(2-) ⇌ cis,cis-2-amino-3-(3-oxoprop-1-enyl)but-2-enedioate in the intracellular. R04293, no gene assigned.
- 2-oxoglutarate + L-tryptophan zwitterion ⇌ 3-(indol-3-yl)pyruvate + L-glutamate in the intracellular. L-Tryptophan:2-oxoglutarate aminotransferase (EC 2.6.1.27), encoded by MetaCyc_GHBU_802_MONOMER.

Genes: Saro_0859, Saro_1283, Saro_1417, Saro_3753, Saro_3755, MetaCyc_GHBU_3458_MONOMER, MetaCyc_GHBU_3468_MONOMER, MetaCyc_GHBU_3703_MONOMER, MetaCyc_GHBU_3766_MONOMER, MetaCyc_GHBU_518_MONOMER, MetaCyc_GHBU_525_MONOMER, MetaCyc_GHBU_871_MONOMER, MetaCyc_GHBU_1488_MONOMER, Saro_0809, Saro_1069, Saro_1222, Saro_2306, Saro_2349, Saro_2502, Saro_3758, Saro_3766, Saro_3419, Saro_3563, Saro_2909, Saro_1180, Saro_3855, Saro_1104, Saro_1197, Saro_2503, Saro_2869, MetaCyc_GHBU_2547_MONOMER, Saro_3057, MetaCyc_GHBU_3826_MONOMER, MetaCyc_GHBU_612_MONOMER, Saro_0554, MetaCyc_GHBU_802_MONOMER, MetaCyc_GHBU_1057_MONOMER, MetaCyc_GHBU_2049_MONOMER, MetaCyc_GHBU_3165_MONOMER

Subsystem: Tryptophan metabolism